One subsystem of SRR9274648.asm1 (Gibbons-Lab/2021_microbiome_course_data), a genome-scale metabolic model of an organism or community that the file does not name: 18 reactions and 16 genes.
The model file names no subsystems; reactions are grouped by the subsystem or pathway that their identifiers have in BiGG, VMH, KEGG or MetaCyc, so a group may be only a fragment of its pathway.

1. Dihydroxy-acid dehydratase (2,3-dihydroxy-3-methylbutanoate), EC 4.2.1.9
   (R)-2,3-Dihydroxy-3-methylbutanoate => 3-Methyl-2-oxobutanoate + H2O  (cytosol)
   Genes: k141_14_16
   Rhea 24809, 24810; KEGG R04441; MetaNetX MNXR97358

2. 2-isopropylmalate synthase, EC 2.3.3.13
   3-Methyl-2-oxobutanoate + Acetyl-CoA + H2O => 3-Carboxy-3-hydroxy-4-methylpentanoate + CoA + H+  (cytosol)
   Genes: k141_3_47
   Rhea 21524, 21525; KEGG R01213; MetaNetX MNXR100879

3. 2-isopropylmalate hydratase, EC 4.2.1.33
   2-Isopropylmaleate + H2O <=> 3-Carboxy-3-hydroxy-4-methylpentanoate  (cytosol)
   Genes: k141_11_29 or k141_11_30 or (k141_11_29 and k141_11_30)
   Rhea 16293, 16294; KEGG R03968; MetaNetX MNXR100826

4. Valine transaminase, EC 2.6.1.42, 2.6.1.6
   2-Oxoglutarate + L-Valine <=> 3-Methyl-2-oxobutanoate + L-Glutamate  (cytosol)
   Genes: k141_9_70
   Rhea 24813, 24814; KEGG R01214; MetaNetX MNXR96230

5. Valine-pyruvate aminotransferase, EC 2.6.1.66
   3-Methyl-2-oxobutanoate + L-Alanine <=> Pyruvate + L-Valine  (cytosol)
   Genes: k141_36_34
   Rhea 22912, 22913; KEGG R01215; MetaNetX MNXR105217

6. 2-aceto-2-hydroxybutanoate synthase, EC 2.2.1.6
   2-Oxobutanoate + H+ + Pyruvate => (S)-2-Aceto-2-hydroxybutanoate + CO2  (cytosol)
   Genes: k141_11_66 or k141_11_67 or (k141_11_66 and k141_11_67)
   Rhea 27654, 27655; KEGG R08648; MetaNetX MNXR95260

7. Ketol-acid reductoisomerase (2-Acetolactate), EC 1.1.1.86
   (S)-2-Aceto-2-hydroxybutanoate + H+ + NADPH <=> (R)-2,3-Dihydroxy-3-methylpentanoate + NADP+  (cytosol)
   Genes: k141_19_90 or k141_19_91
   Rhea 13493, 13494; MetaNetX MNXR100902

8. Dihydroxy-acid dehydratase (2,3-dihydroxy-3-methylpentanoate), EC 4.2.1.9
   (R)-2,3-Dihydroxy-3-methylpentanoate => (S)-3-Methyl-2-oxopentanoate + H2O  (cytosol)
   Genes: k141_14_16
   Rhea 27694, 27695; KEGG R05070; MetaNetX MNXR97359

9. Isoleucine transaminase, EC 2.6.1.42
   2-Oxoglutarate + L-Isoleucine <=> (S)-3-Methyl-2-oxopentanoate + L-Glutamate  (cytosol)
   Genes: k141_19_84 or k141_9_70
   Rhea 24801, 24802; KEGG R02199; MetaNetX MNXR96228

10. Leucine transaminase, EC 2.6.1.42, 2.6.1.6, 2.6.1.67
   2-Oxoglutarate + L-Leucine <=> 4-Methyl-2-oxopentanoate + L-Glutamate  (cytosol)
   Genes: k141_19_84 or k141_9_70
   Rhea 18321, 18322; KEGG R01090; MetaNetX MNXR96229

11. Acetolactate synthase, EC 2.2.1.6
   H+ + 2 Pyruvate => (S)-2-Acetolactate + CO2  (cytosol)
   Genes: k141_11_66 or k141_11_67 or (k141_11_66 and k141_11_67)
   Rhea 25249, 25250; KEGG R00226; MetaNetX MNXR95271

12. Ketol-acid reductoisomerase (2,3-dihydroxy-3-methylbutanoate), EC 1.1.1.383, 1.1.1.86
   (R)-2,3-Dihydroxy-3-methylbutanoate + NADP+ <=> (S)-2-Acetolactate + H+ + NADPH  (cytosol)
   Genes: k141_19_90 or k141_19_91
   Rhea 22068, 22069; KEGG R04439; MetaNetX MNXR97523

13. IBHH
   2 methylbutyraldehyde + NADH <=> H+ + Isobutanol + NAD+  (cytosol)
   Genes: k141_14_172 or k141_14_256

14. 3-isopropylmalate dehydrogenase, EC 1.1.1.85
   3-Carboxy-2-hydroxy-4-methylpentanoate + NAD+ => 3-Carboxy-4-methyl-2-oxopentanoate + H+ + NADH  (cytosol)
   Genes: k141_15_21
   Rhea 10892, 10893; KEGG R04426; MetaNetX MNXR100878

15. 2-Oxo-4-methyl-3-carboxypentanoate decarboxylation, EC 1.1.1.85
   3-Carboxy-4-methyl-2-oxopentanoate + H+ => 4-Methyl-2-oxopentanoate + CO2  (cytosol)
   Genes: k141_15_21 (can also be spontaneous)
   Rhea 25078, 25079; KEGG R01652; MetaNetX MNXR102180

16. 3-isopropylmalate dehydratase, EC 4.2.1.33
   3-Carboxy-2-hydroxy-4-methylpentanoate <=> 2-Isopropylmaleate + H2O  (cytosol)
   Genes: k141_11_29 or k141_11_30 or (k141_11_29 and k141_11_30)
   Rhea 10676, 10677; KEGG R04001; MetaNetX MNXR100827

17. L-threonine deaminase, EC 4.3.1.19
   L-Threonine => 2-Oxobutanoate + Ammonium  (cytosol)
   Genes: k141_11_66 or k141_11_67 or k141_21_5 or k141_23_2
   Rhea 22108, 22109; KEGG R00996; MetaNetX MNXR104714

18. Isoleucine biosynthesi step i
   2-Oxobutanoate + Hydroxy ethyl Thiamin diphosphate => (S)-2-Aceto-2-hydroxybutanoate + Thiamine diphosphate  (cytosol)
   Genes: k141_11_67 or (k141_11_66 and k141_11_67)
   MetaNetX MNXR105294

Genes: k141_11_66, k141_11_67, k141_14_16, k141_14_172, k141_14_256, k141_19_84, k141_9_70, k141_15_21, k141_11_29, k141_11_30, k141_3_47, k141_19_90, k141_19_91, k141_21_5, k141_23_2, k141_36_34

Subsystem: Valine, leucine, and isoleucine metabolism